GCA_000165735.1 (dienerlab/2026_strain_course): di-trans,poly-cis-undecaprenyl phosphate biosynthesis
Organism: an organism or community that the file does not name
10 reactions and 2 genes.

1. (2E,6E)-farnesyl-diphosphate:isopentenyl-diphosphate cistransferase (adding 8 isopentenyl units), EC 2.5.1.31
   7 Isopentenyldiphosphate + trans,trans,cis-Geranylgeranyl diphosphate → 7 PPi + 7 H+ + Bactoprenyl diphosphate  (cytosol)
   Genes: GL538208_1_537

2. Undecaprenyl-diphosphate phosphohydrolase, EC 3.6.1.27
   H2O + Bactoprenyl diphosphate → Phosphate + 2 H+ + Undecaprenylphosphate  (cytosol)
   Genes: GL538208_1_131

3. Undecaprenyl diphosphate synthase, EC 2.5.1.31
   8 Isopentenyldiphosphate + Farnesyldiphosphate → 8 PPi + 8 H+ + Bactoprenyl diphosphate  (cytosol)
   Genes: GL538208_1_537

4. trans,trans,cis-geranylgeranyl-diphosphate:isopentenyl-diphosphate, EC 2.5.1.31
   H+ + Isopentenyldiphosphate + trans,trans,cis-Geranylgeranyl diphosphate → PPi + ditrans,dicis-Pentaprenyl diphosphate  (cytosol)
   Genes: GL538208_1_537

5. ditrans,dicis-pentaprenyl-diphosphate:isopentenyl-diphosphate, EC 2.5.1.31
   Isopentenyldiphosphate + ditrans,dicis-Pentaprenyl diphosphate → PPi + H+ + ditrans,tricis-Hexaprenyl diphosphate  (cytosol)
   Genes: GL538208_1_537

6. ditrans,tricis-hexaprenyl-diphosphate:isopentenyl-diphosphate, EC 2.5.1.31
   Isopentenyldiphosphate + ditrans,tricis-Hexaprenyl diphosphate → PPi + H+ + ditrans,tetracis-Heptaprenyl diphosphate  (cytosol)
   Genes: GL538208_1_537

7. ditrans,tetracis-heptaprenyl-diphosphate:isopentenyl-diphosphate, EC 2.5.1.31
   Isopentenyldiphosphate + ditrans,tetracis-Heptaprenyl diphosphate → PPi + H+ + ditrans,pentacis-Octaprenyl diphosphate  (cytosol)
   Genes: GL538208_1_537

8. ditrans,pentacis-octaprenyl-diphosphate:isopentenyl-diphosphate, EC 2.5.1.31
   Isopentenyldiphosphate + ditrans,pentacis-Octaprenyl diphosphate → PPi + H+ + ditrans,hexacis-Nonaprenyl diphosphate  (cytosol)
   Genes: GL538208_1_537

9. ditrans,hexacis-nonaprenyl-diphosphate:isopentenyl-diphosphate, EC 2.5.1.31
   Isopentenyldiphosphate + ditrans,hexacis-Nonaprenyl diphosphate → PPi + 3 H+ + all trans Decaprenyl diphosphate  (cytosol)
   Genes: GL538208_1_537

10. Di-trans-poly-cis-decaprenylcistransferase, EC 2.5.1.31
   Isopentenyldiphosphate + all trans Decaprenyl diphosphate → PPi + H+ + Bactoprenyl diphosphate  (cytosol)
   Genes: GL538208_1_537